KBase model GCF_000332735.1, a genome-scale metabolic model of Staphylococcus warneri SG1: subsystems with one or two reactions
The model file names no subsystems; reactions are grouped by the subsystem or pathway that their identifiers have in BiGG, VMH, KEGG or MetaCyc, so a group may be only a fragment of its pathway.

- NADP + (S)-3-Hydroxybutyryl-CoA ⇌ NADPH + H+ + Acetoacetyl-CoA in the cytosol. (S)-3-Hydroxybutanoyl-CoA:NADP+ oxidoreductase (EC 1.1.1.157), encoded by A284_RS12990.
- 2-Hydroxymuconate → 4-Oxalocrotonate in the cytosol. 4-oxalocrotonate tautomerase (EC 5.3.2.-, 5.3.2.6), encoded by A284_RS19355.
Subsystem: Benzoate degradation

- H2O + Maltose → 2 D-Glucose in the cytosol. maltose glucohydrolase (EC 3.2.1.20), encoded by A284_RS18720.
- H2O + Trehalose 6-phosphate ⇌ D-Glucose + D-glucose-6-phosphate in the cytosol. alpha,alpha-Trehalose-6-phosphate phosphoglucohydrolase (EC 3.2.1.122, 3.2.1.93), encoded by A284_RS23570.
Subsystem: Starch and sucrose metabolism

- S-Ribosylhomocysteine → Homocysteine + 4-5-dihydroxy-2-3-pentanedione in the cytosol. S-ribosylhomocysteine lyase (EC 4.4.1.21), encoded by A284_RS16185.
Subsystem: S-adenosyl-L-methionine cycle I

- Glycerol-3-phosphate + Ubiquinone-8 → Glycerone-phosphate + Ubiquinol-8 in the cytosol. sn-glycerol 3-phosphate:ubiquinone-8 oxidoreductase (EC 1.1.5.3, 1.1.99.5), encoded by A284_RS19645.
- Glycerol-3-phosphate + 2-Demethylmenaquinone 8 → Glycerone-phosphate + 2-Demethylmenaquinol 8 in the cytosol. anaerobic glycerol-3-phosphate dehydrogenase (EC 1.1.5.3, 1.1.99.5), encoded by A284_RS19645.
Subsystem: glycerol-3-phosphate to cytochrome bo oxidase electron transfer

- H2O + PPi → 2 Phosphate + H+ in the cytosol. diphosphate phosphohydrolase (EC 3.6.1.1), encoded by A284_RS16800.
Subsystem: (aminomethyl)phosphonate degradation

- L-Serine + Homocysteine ⇌ H2O + Cystathionine in the cytosol. L-Serine hydro-lyase (adding homocysteine) (EC 4.2.1.22), encoded by A284_RS23695.
Subsystem: Methionine Metabolism

- H2S2O3 + O-Acetyl-L-serine + trdrd → Acetate + H+ + Sulfite + L-Cysteine + trdox in the cytosol. O3-acetyl-L-serine:thiosulfate 2-amino-2-carboxyethyltransferase (reducing, L-cysteine-forming) (EC 2.5.1.47, 2.5.1.49), encoded by A284_RS23360.
Subsystem: Cysteine Metabolism

- ATP + Acetate ⇌ ADP + Acetylphosphate in the cytosol. ATP:acetate phosphotransferase (EC 2.7.2.1, 2.7.2.15), encoded by A284_RS17800.
- Phosphate + Acetyl-CoA ⇌ CoA + Acetylphosphate in the cytosol. acetyl-CoA:phosphate acetyltransferase (EC 2.3.1.8), encoded by A284_RS22895.
Subsystem: Taurine and hypotaurine metabolism

- NADH + O2 + 2 H+ + 1-Hydroxy-2-naphthoate → H2O + NAD + CO2 + 1,2-Naphthalenediol in the cytosol. 1-hydroxy-2-naphthoate,NADH:oxygen oxidoreductase (2-hydroxylating, decarboxylating) (EC 1.14.13.1, 1.14.13.135), encoded by A284_RS15370.
Subsystem: Polycyclic aromatic hydrocarbon degradation

- Acetyl-CoA + Spermidine → CoA + H+ + N1-Acetylspermidine in the cytosol. Spermidine acetyltransferase (EC 2.3.1.57), encoded by A284_RS23525.
Subsystem: spermine and spermidine degradation I

- H2O + Inositol 1-phosphate → Phosphate + L-Inositol in the cytosol. 1D-myo-Inositol 1-phosphate phosphohydrolase (EC 3.1.3.25), encoded by A284_RS20825.
- H2O + Inositol 4-phosphate → Phosphate + L-Inositol in the cytosol. 1D-myo-Inositol 4-phosphate phosphohydrolase (EC 3.1.3.25), encoded by A284_RS20825.
Subsystem: Inositol phosphate metabolism

- S-Dihydroorotate + Menaquinone 8 → Orotate + Menaquinol 8 in the cytosol. dihydroorotic acid (menaquinone-8) (EC 1.3.3.1), encoded by A284_RS13965.
Subsystem: Purine and Pyrimidine Biosynthesis

- UDP-N-acetyl-D-mannosamine + Undecaprenyl diphospho N-acetyl-glucosamine ⇌ UDP + N-Acetyl-beta-D-mannosaminyl-1,4-N-acetyl-D- glucosaminyldiphosphoundecaprenol in the cytosol. UDP-N-acetyl-D-mannosamine:N-acetyl-beta-D-glucosaminyldiphosphoundecaprenol beta-1,4-N-acetylmannosaminyltransferase (EC 2.4.1.187), encoded by A284_RS22675.
Subsystem: poly(ribitol phosphate) wall teichoic acid biosynthesis I (B. subtilis)

- Glycerol [cytosol] ⇌ Glycerol [extracellular space]. glycerol transport in/out via diffusion reversible, encoded by A284_RS19655.
Subsystem: glycerol degradation I

- Isopentenyldiphosphate + all-trans-Hexaprenyl diphosphate → PPi + H+ + all-trans-Heptaprenyl diphosphate in the cytosol. trans-hexaprenyltranstransferase (EC 2.5.1.-, 2.5.1.30), encoded by A284_RS18870 and A284_RS18860.
Subsystem: Teichoic acid biosynthesis

- Glycerol-3-phosphate + strcoa → CoA + 1-octadecanoyl-sn-glycerol 3-phosphate in the cytosol. acyl-CoA:sn-glycerol-3-phosphate 1-O-acyltransferase (EC 2.3.1.15), encoded by A284_RS20000 and A284_RS19400.
Subsystem: superpathway of phospholipid biosynthesis I (bacteria)

- Sedoheptulose 1,7-bisphosphate ⇌ Glycerone-phosphate + D-Erythrose4-phosphate in the cytosol. Sedoheptulose 1,7-bisphosphate D-glyceraldehyde-3-phosphate-lyase (EC 4.1.2.-, 4.1.2.13), encoded by A284_RS16230 or A284_RS13835.
- D-fructose-6-phosphate + Glyceraldehyde3-phosphate ⇌ D-Xylulose5-phosphate + D-Erythrose4-phosphate in the cytosol. D-Fructose 6-phosphate:D-glyceraldehyde-3-phosphate glycolaldehyde transferase (EC 2.2.1.1), encoded by A284_RS19455.
Subsystem: Carbon fixation in photosynthetic organisms

- ATP + NH3 + Undecaprenyl-diphospho-N-acetylmuramoyl-(N-acetylglucosamine)-L-alanyl-D-glutamyl-L-lysyl-D-alanyl-D-alanine → ADP + Phosphate + H+ + Undecaprenyl-diphospho-N-acetylmuramoyl-(N-acetylglucosamine)-L-alanyl-D-glutaminyl-L-lysyl-D-alanyl-D-alanine in the cytosol. Undecaprenyl-diphospho-N-acetylmuramoyl-(N-acetylglucosamine)- (EC 6.3.1.2), encoded by A284_RS19605.
Subsystem: Peptidoglycan Metabolism

- H2O + Benzamide → NH3 + Benzoate in the cytosol. Acylamide aminohydrolase (EC 3.5.1.4), encoded by A284_RS16675.
- H2O + 4-Nitrophenyl phosphate → Phosphate + PNP in the cytosol. 4-Nitrophenyl phosphate phosphohydrolase (EC 3.1.3.1, 3.1.3.2, 3.1.3.41), encoded by A284_RS13270.
Subsystem: Aminobenzoate degradation

- H2O + Acetyl-CoA + Acetoacetyl-CoA → CoA + H+ + HMG-CoA in the cytosol. acetyl-CoA:acetoacetyl-CoA C-acetyltransferase (thioester-hydrolysing, carboxymethyl-forming) (EC 2.3.3.10, 4.1.3.5), encoded by A284_RS14120.
- NAD + (R)-3-Hydroxybutanoate ⇌ NADH + H+ + Acetoacetate in the cytosol. (R)-3-Hydroxybutanoate:NAD+ oxidoreductase (EC 1.1.1.30), encoded by A284_RS14925.
Subsystem: Synthesis and degradation of ketone bodies

- fe3 [extracellular space] → fe3 [cytosol]. FE3t4, encoded by A284_RS14985 and A284_RS14990.
- K+ [extracellular space] ⇌ K+ [cytosol]. Potassium uptake (EC 1.A.1.-.-), encoded by A284_RS24010.
Subsystem: Transport, Outer Membrane Porin

- H+ [extracellular space] + Uridine [extracellular space] ⇌ H+ [cytosol] + Uridine [cytosol]. Uridine permease, encoded by A284_RS23260.
Subsystem: Transport, periplasmatic

- NAD + BDOH ⇌ NADH + H+ + ACTN in the cytosol. (R,R)-Butane-2,3-diol:NAD+ oxidoreductase (EC 1.1.1.4), encoded by A284_RS14585 and A284_RS13580.
- NAD + ACTN ⇌ NADH + H+ + DTYL in the cytosol. Acetoin:NAD+ oxidoreductase (EC 1.1.1.-, 1.1.1.304, 1.1.1.5), encoded by A284_RS14585 and A284_RS13580.
Subsystem: Butanoate metabolism

- ATP + Lipoate ⇌ PPi + Lipoyl-AMP in the cytosol. ATP:lipoate adenylyltransferase (EC 2.7.7.63), encoded by A284_RS21175.
Subsystem: Lipoic acid metabolism

- 2 H+ + 2 O2- → O2 + H2O2 in the cytosol. Superoxide:superoxide oxidoreductase (EC 1.15.1.1), encoded by A284_RS18495 or A284_RS18495.
Subsystem: superoxide radicals degradation

- H2O + GTP → Formate + H+ + 7,8-Dihydroneopterin 3'-triphosphate in the cytosol. GTP 7,8-8,9-dihydrolase (EC 3.5.4.16), encoded by A284_RS22995.
- 1-4-Dihydroxy-2-naphthoate + Farnesylfarnesylgeraniol → CO2 + PPi + 2-Demethylmenaquinol 8 in the cytosol. 1,4-dihydroxy-2-naphthoate octaprenyltransferase (EC 2.5.1.74), no gene assigned.
Subsystem: superpathway of chorismate metabolism

- L-Malate + Ubiquinone-8 → Oxaloacetate + Ubiquinol-8 in the cytosol. FAD-dependent malate dehydrogenase (EC 1.1.5.4, 1.1.99.16), encoded by A284_RS15040 and A284_RS13810.
Subsystem: TCA cycle VII (acetate-producers)

- H2O + Inositol 3-phosphate → Phosphate + L-Inositol in the cytosol. 1D-myo-Inositol 3-phosphate phosphohydrolase (EC 3.1.3.25), encoded by A284_RS20825.
- ATP + D-Glucose ⇌ ADP + H+ + D-glucose-6-phosphate in the cytosol. ATP:D-glucose 6-phosphotransferase (EC 2.7.1.1, 2.7.1.2), encoded by A284_RS18525.
Subsystem: Streptomycin biosynthesis

- NADH + O2 + 2 H+ + SALC → H2O + NAD + CO2 + Catechol in the cytosol. salicylate,NADH:oxygen oxidoreductase (1-hydroxylating, decarboxylating) (EC 1.14.13.1), encoded by A284_RS15370.
Subsystem: Dioxin degradation

- NADH [cytosol] + 4.5 H+ [cytosol] + Ubiquinone-8 [cytosol] ⇌ NAD [cytosol] + 3.5 H+ [extracellular space] + Ubiquinol-8 [cytosol]. NADH dehydrogenase (ubiquinone-8 & 3.5 protons) (EC 1.6.5.3), encoded by A284_RS13850.
Subsystem: Oxidoreduction of electron transfer metabolites

- Isopentenyldiphosphate + Farnesyldiphosphate → PPi + H+ + trans,trans,cis-Geranylgeranyl diphosphate in the cytosol. Farnesyl diphosphate:Isopentenyl diphosphate farnesyl cistransferase (EC 2.5.1.-), encoded by A284_RS19850.
Subsystem: rubber biosynthesis

- Phosphoenolpyruvate + Glycerone ⇌ Pyruvate + Glycerone-phosphate in the cytosol. Phosphoenolpyruvate:glycerone phosphotransferase (EC 2.7.1.121), encoded by A284_RS22600 or A284_RS22600 or A284_RS22605 or A284_RS22610.
Subsystem: glycerol degradation V

- NADP + S-(Hydroxymethyl)glutathione ⇌ NADPH + H+ + S-Formylglutathione in the cytosol. S-(hydroxymethyl)glutathione:NADP+ oxidoreductase (EC 1.1.1.284), encoded by A284_RS12900.
Subsystem: formaldehyde oxidation II (glutathione-dependent)

- H2O + Cys-Gly ⇌ Glycine + L-Cysteine in the cytosol. L-cysteinylglycine dipeptidase (EC 3.4.11.1, 3.4.11.2, 3.4.11.23), encoded by A284_RS16935 or A284_RS21550 or A284_RS18605.
- L-Glutamate + Cys-Gly → H2O + GSH in the cytosol. glutathione gamma-glutamylaminopeptidase (EC 2.3.2.2, 3.4.19.13), no gene assigned.
Subsystem: Glutathione metabolism

- NAD + 6-Phospho-D-gluconate ⇌ NADH + CO2 + D-Ribulose5-phosphate in the cytosol. rxn11040 (EC 1.1.1.343, 1.1.1.44), encoded by A284_RS12920 and A284_RS24735 and A284_RS18715.
Subsystem: heterolactic fermentation

- ADP [cytosol] + Phosphate [cytosol] + 4 H+ [extracellular space] ⇌ H2O [cytosol] + ATP [cytosol] + 3 H+ [cytosol]. F(1)-ATPase (EC 3.6.3.14, 7.1.2.2), encoded by A284_RS16320 and A284_RS16325 and A284_RS16330 and A284_RS16335 and A284_RS16340.
Subsystem: ATP biosynthesis

- H2O + Salicin-6P → D-glucose-6-phosphate + Saligenin in the cytosol. 6-phospho-beta-glucosidase, encoded by A284_RS13815.
Subsystem: Carbohydrates and related molecules

- S-Adenosyl-L-methionine + UroporphyrinogenIII ⇌ S-Adenosyl-homocysteine + H+ + Precorrin 1 in the cytosol. S-adenosyl-L-methionine:uroporphyrinogen-III C-methyltransferase (EC 2.1.1.107), encoded by A284_RS14810 and A284_RS13700.
- S-Adenosyl-L-methionine + Precorrin 1 ⇌ S-Adenosyl-homocysteine + Precorrin 2 in the cytosol. S-adenosyl-L-methionine:precorrin-1 C-methyltransferase (EC 2.1.1.107), encoded by A284_RS14810 and A284_RS13700.
Subsystem: adenosylcobalamin biosynthesis II (aerobic)

- D-Lactate + Ubiquinone-8 → Pyruvate + Ubiquinol-8 in the cytosol. D-lactate dehydrogenase (EC 1.1.-.-, 1.1.2.4, 1.1.5.-), encoded by A284_RS14055 and A284_RS14260.
Subsystem: superpathway of methylglyoxal degradation

- NADH + H+ + Ubiquinone-8 → NAD + Ubiquinol-8 in the cytosol. dihydronicotinamide adenine dinucleotide-coenzyme Q reductase (EC 1.6.5.2, 1.6.5.3, 1.6.5.9), encoded by (A284_RS21555 and A284_RS21570) or A284_RS23755.
- Succinate + Ubiquinone-8 ⇌ Fumarate + Ubiquinol-8 in the cytosol. fumarate reductase complex (i.e. FRD, involved in anaerobic respiration, repressed in aerobic respiration) (EC 1.3.5.1, 1.3.99.1), encoded by A284_RS20660 or A284_RS20665 or (A284_RS20655 and A284_RS20660).
Subsystem: aerobic respiration I (cytochrome c)

- NAD + CoA + ACTN ⇌ NADH + Acetyl-CoA + H+ + Acetaldehyde in the cytosol. acetyl-CoA:acetoin O-acetyltransferase (EC 2.3.1.190), encoded by A284_RS14455 and A284_RS14460 and A284_RS14450 and A284_RS14445.
Subsystem: acetoin degradation

- Isopentenyldiphosphate + Geranylgeranyl diphosphate → PPi + H+ + pendp in the cytosol. geranylgeranyl-diphosphate:isopentenyl-diphosphate transtransferase (EC 2.5.1.81), encoded by A284_RS18870 or A284_RS18860.
Subsystem: ophiobolin F biosynthesis

- UDP-N-acetylglucosamine + Undecaprenylphosphate ⇌ UMP + Undecaprenyl diphospho N-acetyl-glucosamine in the cytosol. UDP-N-acetyl-D-glucosamine:undecaprenyl-phosphate N-acetyl-D-glucosamine phosphotransferase (EC 2.7.8.33), encoded by A284_RS22110.
Subsystem: enterobacterial common antigen biosynthesis

- Isopentenyldiphosphate + pendp → PPi + H+ + all-trans-Hexaprenyl diphosphate in the cytosol. PPTT (EC 2.5.1.-, 2.5.1.33), encoded by A284_RS18870 or A284_RS18860.
Subsystem: Quinone Biosynthesis

- ATP + Glycerol ⇌ ADP + H+ + Glycerol-3-phosphate in the cytosol. ATP:glycerol 3-phosphotransferase (EC 2.7.1.30), encoded by A284_RS19650.
- H2O + NAD + D-Glyceraldehyde → NADH + 2 H+ + Glycerate in the cytosol. D-Glyceraldehyde:NAD+ oxidoreductase (EC 1.2.1.3), encoded by A284_RS16245 and A284_RS16795.
Subsystem: Glycerolipid metabolism

- H2O + Pyruvate + Ubiquinone-8 → CO2 + Acetate + Ubiquinol-8 in the cytosol. pyruvic (cytochrome b1) dehydrogenase (EC 1.2.2.2, 1.2.5.1), encoded by A284_RS14155 or A284_RS14155.
Subsystem: pyruvate to cytochrome bo oxidase electron transfer

- Succinate + H+ + Cystathionine ⇌ L-Cysteine + O-Succinyl-L-homoserine in the cytosol. O-Succinyl-L-homoserine succinate-lyase (adding cysteine) (EC 2.5.1.48), encoded by A284_RS24020.
Subsystem: Methionine and cysteine metabolism

- NAD + 3-Hydroxyisobutyrate ⇌ NADH + H+ + 3-Oxo-2-methylpropanoate in the cytosol. 3-Hydroxy-2-methylpropanoate:NAD+ oxidoreductase (EC 1.1.1.31), encoded by A284_RS12990 and A284_RS15125.
- NAD + 2-Isopropylmalate → NADH + CO2 + 4MOP in the cytosol. 3-isopropylmalate dehydrogenase, no gene assigned.
Subsystem: Valine, leucine, and isoleucine metabolism

- CO2 + H+ + Succinyl-CoA + Reducedferredoxin ⇌ CoA + 2-Oxoglutarate + Oxidizedferredoxin in the cytosol. 2-oxoglutarate synthase (rev) (EC 1.2.7.3), encoded by A284_RS19705 or A284_RS19700.
Subsystem: Central Metabolism

- Fumarate + FADH2 → FAD + Succinate + H+ in the cytosol. Succinate:(acceptor) oxidoreductase (EC 1.3.99.1), encoded by A284_RS20655 and A284_RS20665 and A284_RS20660.
Subsystem: Carbon fixation pathways in prokaryotes

- NAD + CoA + 2-Oxoglutarate ⇌ NADH + CO2 + Succinyl-CoA in the cytosol. 2-Oxoglutarate dehydrogenase complex (EC 1.2.1.M9, 1.2.4.2, 1.8.1.4), encoded by A284_RS19100 or A284_RS19105.
Subsystem: superpathway of cytosolic glycolysis (plants), pyruvate dehydrogenase and TCA cycle

- H+ [extracellular space] + K+ [cytosol] ⇌ H+ [cytosol] + K+ [extracellular space]. potassium transport out via proton antiport (EC 2.A.37.-.-), encoded by A284_RS20920.
Subsystem: Channel-type facilitator

- H2O + Acrylamide → NH3 + Acrylate in the cytosol. AMID5 (EC 3.5.1.4), encoded by A284_RS16675.
Subsystem: Styrene degradation

- AMP + Triphosphate ⇌ ADP + PPi in the cytosol. adenylate kinase (Inorganic triphosphate), encoded by A284_RS15765.
Subsystem: Nucleotide Metabolism

- Arsenite [cytosol] ⇌ Arsenite [extracellular space]. arsenite transporter via uniport, encoded by A284_RS14530 and A284_RS24670.
Subsystem: arsenic detoxification (mammals)

- S-Dihydroorotate + Ubiquinone-8 → Orotate + Ubiquinol-8 in the cytosol. (S)-dihydroorotate:quinone oxidoreductase (EC 1.3.3.1, 1.3.5.2), encoded by A284_RS13965.
Subsystem: superpathway of histidine, purine, and pyrimidine biosynthesis

- H2O + Indole-3-acetamide → NH3 + Indoleacetate in the cytosol. Indole-3-acetamide amidohydrolase (EC 3.5.1.4), encoded by A284_RS16675.
Subsystem: Tryptophan metabolism

- ATP + Sedoheptulose7-phosphate ⇌ ADP + H+ + Sedoheptulose 1,7-bisphosphate in the cytosol. ATP:Sedoheptulose 7-phosphate 1-phosphotransferase (EC 2.7.1.11), encoded by A284_RS17860.
Subsystem: sedoheptulose bisphosphate bypass

- Pyruvate + H+ ⇌ CO2 + Acetaldehyde in the cytosol. pyruvate carboxy-lyase (acetaldehyde-forming) (EC 4.1.1.1), encoded by A284_RS13625.
Subsystem: pyruvate fermentation to ethanol II

- NADP + D-glucose-6-phosphate ⇌ NADPH + H+ + 6-phospho-D-glucono-1-5-lactone in the cytosol. D-glucose-6-phosphate:NADP+ 1-oxidoreductase (EC 1.1.1.363, 1.1.1.49), encoded by A284_RS18730 and A284_RS24740 and A284_RS12915.
Subsystem: pentose phosphate pathway (oxidative branch) I

- 2 H2O + NADP + Octadecenoyl-CoA → NADPH + O2 + 2 H+ + strcoa in the cytosol. stearoyl-CoA desaturase (n-C18:0CoA -> n-C18:1CoA), no gene assigned.
- 7 NADH + PPi + AMP + 8 Acetyl-CoA + 2 H+ + 6 FADH2 → 7 H2O + ATP + 7 NAD + 8 CoA + 6 FAD + hexadecenoate in the cytosol. Fatty acid oxidation (n-C16:1), no gene assigned.
Subsystem: Fatty Acid Metabolism

- UDP + Trehalose 6-phosphate → UDP-glucose + D-glucose-6-phosphate in the cytosol. UDPglucose:D-glucose-6-phosphate 1-alpha-D-glucosyltransferase (EC 2.4.1.15), no gene assigned.
Subsystem: trehalose biosynthesis I

- Pyruvate + L-Aspartate4-semialdehyde → 2 H2O + H+ + Dihydrodipicolinate in the cytosol. L-Aspartate-4-semialdehyde hydro-lyase (adding pyruvate and cyclizing) (EC 4.2.1.52), no gene assigned.
Subsystem: L-lysine biosynthesis I

- NH3 + Formate → H2O + Formamide in the cytosol. Formamide amidohydrolase (EC 3.5.1.49), no gene assigned.
Subsystem: Cyanoamino acid metabolism

- 6 H2O + 13 NADP + 8 CoA + 7 CO2 + hexadecenoate → 13 NADPH + Acetyl-CoA + 19 H+ + 7 Malonyl-CoA in the cytosol. b-ketoacyl synthetase (n-C16:1), no gene assigned.
Subsystem: Fatty acid synthesis